The Consensus Genome-Scale Metabolic Model of Yeast (hongzhonglu/digital_cell_course): Transport [c, lp]
Organism: Saccharomyces cerevisiae S288C
34 reactions.

1. ergosterol transport
   ergosterol [cytoplasm] ⇌ ergosterol [lipid particle]
   MetaNetX MNXR97950

2. H+ diffusion
   H+ [cytoplasm] ⇌ H+ [lipid particle]
   MetaNetX MNXR100765

3. coenzyme A: cytoplasm to LP
   CoA [cytoplasm] ⇌ CoA [lipid particle]
   Evidence: PMID 22672422
   KEGG R00197; MetaNetX MNXR138960
   Note: MetaNetX ID curated (PR #220)

4. hexadecanoate (n-C16:0) transport, cytoplasm-lipid particle
   palmitate [cytoplasm] ⇌ palmitate [lipid particle]
   MetaNetX MNXR99101

5. hexadecenoate (n-C16:1) transport, cytoplasm-lipid particle
   palmitoleate [cytoplasm] ⇌ palmitoleate [lipid particle]

6. octadecanoate (n-C18:0) transport, cytoplasm-lipid particle
   stearate [cytoplasm] ⇌ stearate [lipid particle]
   MetaNetX MNXR99109

7. octadecenoate (n-C18:1) transport, cytoplasm-lipid particle
   oleate [cytoplasm] ⇌ oleate [lipid particle]
   MetaNetX MNXR99110

8. lauroyl-CoA transport, cytoplasm-lipid particle
   lauroyl-CoA [cytoplasm] ⇌ lauroyl-CoA [lipid particle]

9. myristoyl-CoA transport, cytoplasm-lipid particle
   myristoyl-CoA [cytoplasm] ⇌ myristoyl-CoA [lipid particle]

10. palmitoyl-CoA transport, cytoplasm-lipid particle
   palmitoyl-CoA [cytoplasm] ⇌ palmitoyl-CoA [lipid particle]
   MetaNetX MNXR103046

11. palmitoleoyl-CoA transport, cytoplasm-lipid particle
   palmitoleoyl-CoA(4-) [cytoplasm] ⇌ palmitoleoyl-CoA(4-) [lipid particle]

12. stearoyl-CoA transport, cytoplasm-lipid particle
   stearoyl-CoA [cytoplasm] ⇌ stearoyl-CoA [lipid particle]
   MetaNetX MNXR104598

13. oleoyl-CoA transport, cytoplasm-lipid particle
   oleoyl-CoA [cytoplasm] ⇌ oleoyl-CoA [lipid particle]
   MetaNetX MNXR128426

14. glycerol 3-phosphate transport, cytoplasm-lipid particle
   glycerol 3-phosphate [cytoplasm] ⇌ glycerol 3-phosphate [lipid particle]
   MetaNetX MNXR100308

15. dihydroxyacetone phosphate transport, cytoplasm-lipid particle
   dihydroxyacetone phosphate [cytoplasm] ⇌ dihydroxyacetone phosphate [lipid particle]
   MetaNetX MNXR97366

16. NADPH transport, cytoplasm-lipid particle
   NADPH [cytoplasm] ⇌ NADPH [lipid particle]
   MetaNetX MNXR101894

17. NADP(+) transport, cytoplasm-lipid particle
   NADP(+) [cytoplasm] ⇌ NADP(+) [lipid particle]
   MetaNetX MNXR101896

18. ATP transport, cytoplasm-lipid particle
   ATP [cytoplasm] ⇌ ATP [lipid particle]
   MetaNetX MNXR96140

19. AMP transport, cytoplasm-lipid particle
   AMP [cytoplasm] ⇌ AMP [lipid particle]
   MetaNetX MNXR95830

20. diphosphate transport, cytoplasm-lipid particle
   diphosphate [cytoplasm] ⇌ diphosphate [lipid particle]
   MetaNetX MNXR103112

21. diglyceride (1-16:0, 2-16:1) transport, cytoplasm-lipid particle
   diglyceride (1-16:0, 2-16:1) [cytoplasm] ⇌ diglyceride (1-16:0, 2-16:1) [lipid particle]

22. diglyceride (1-16:1, 2-16:1) transport, cytoplasm-lipid particle
   diglyceride (1-16:1, 2-16:1) [cytoplasm] ⇌ diglyceride (1-16:1, 2-16:1) [lipid particle]

23. diglyceride (1-18:0, 2-16:1) transport, cytoplasm-lipid particle
   diglyceride (1-18:0, 2-16:1) [cytoplasm] ⇌ diglyceride (1-18:0, 2-16:1) [lipid particle]

24. diglyceride (1-18:1, 2-16:1) transport, cytoplasm-lipid particle
   diglyceride (1-18:1, 2-16:1) [cytoplasm] ⇌ diglyceride (1-18:1, 2-16:1) [lipid particle]

25. diglyceride (1-16:0, 2-18:1) transport, cytoplasm-lipid particle
   diglyceride (1-16:0, 2-18:1) [cytoplasm] ⇌ diglyceride (1-16:0, 2-18:1) [lipid particle]

26. diglyceride (1-16:1, 2-18:1) transport, cytoplasm-lipid particle
   diglyceride (1-16:1, 2-18:1) [cytoplasm] ⇌ diglyceride (1-16:1, 2-18:1) [lipid particle]

27. diglyceride (1-18:0, 2-18:1) transport, cytoplasm-lipid particle
   diglyceride (1-18:0, 2-18:1) [cytoplasm] ⇌ diglyceride (1-18:0, 2-18:1) [lipid particle]

28. diglyceride (1-18:1, 2-18:1) transport, cytoplasm-lipid particle
   diglyceride (1-18:1, 2-18:1) [cytoplasm] ⇌ diglyceride (1-18:1, 2-18:1) [lipid particle]

29. H2O transport, cytoplasm-lipid particle
   H2O [cytoplasm] ⇌ H2O [lipid particle]
   MetaNetX MNXR98641

30. glycerol transport, lipid particle-cytoplasm
   glycerol [lipid particle] ⇌ glycerol [cytoplasm]
   MetaNetX MNXR100343

31. docosanoyl-CoA transport, lipid particle-cytoplasm
   docosanoyl-CoA [lipid particle] ⇌ docosanoyl-CoA [cytoplasm]

32. tetracosanoyl-CoA transport, lipid particle-cytoplasm
   tetracosanoyl-CoA [lipid particle] ⇌ tetracosanoyl-CoA [cytoplasm]
   MetaNetX MNXR137463

33. hexacosanoyl-CoA transport, lipid particle-cytoplasm
   hexacosanoyl-CoA [lipid particle] ⇌ hexacosanoyl-CoA [cytoplasm]
   MetaNetX MNXR124347

34. farnesyl diphosphate transport
   farnesyl diphosphate [cytoplasm] ⇌ farnesyl diphosphate [lipid particle]
   MetaNetX MNXR99646
   Note: added after Gapfilling (PR #185); seed:rxn13290; unknown transporter